Glutamate metabolism in an organism or community that the file does not name
Subsystem of curated_model_2017_09_19_15:13:03 (gulermalaria/iPfal17_curation), a genome-scale metabolic model of an organism or community that the file does not name. It holds 5 reactions and 5 genes.
The model file names no subsystems; reactions are grouped by the subsystem or pathway that their identifiers have in BiGG, VMH, KEGG or MetaCyc, so a group may be only a fragment of its pathway.

1. Carbamoyl-phosphate synthase (ammonia) (mitochondria, EC 6.3.4.16, 6.3.5.5
   2 ATP + Bicarbonate + Ammonium → 2 ADP + Carbamoyl_phosphate + 2 H + Phosphate  (cytoplasm)
   Genes: PF13_0044

2. glutamate synthase (NADH), EC 1.4.1.14
   2_Oxoglutarate + L_Glutamine + H + Nicotinamide adenine dinucleotide reduced → 2 L_Glutamate + Nicotinamide adenine dinucleotide  (cytoplasm)
   Genes: PF14_0334

3. Glutamate-ammonia ligase, EC 6.3.1.2
   ATP + L_Glutamate + Ammonium → ADP + L_Glutamine + H + Phosphate  (cytoplasm)
   Genes: PFI1110w

4. Glutamate dehydrogenase  NAD, EC 1.4.1.2, 1.4.1.3, 1.4.1.4
   L_Glutamate + H2O + Nicotinamide adenine dinucleotide → 2_Oxoglutarate + Nicotinamide adenine dinucleotide reduced + Ammonia  (cytoplasm)
   Genes: PF08_0132

5. Glutamate dehydrogenase (NADP), EC 1.4.1.13, 1.4.1.3, 1.4.1.4
   L_Glutamate + H2O + Nicotinamide adenine dinucleotide phosphate ⇌ 2_Oxoglutarate + Nicotinamide adenine dinucleotide phosphate reduced + Ammonia  (cytoplasm)
   Genes: PF14_0164